Streptomycin biosynthesis in Segniliparus rotundus DSM 44985
Subsystem of 640132.3 (emmamglass/ProbioticsAndWomensHealth), a genome-scale metabolic model of Segniliparus rotundus DSM 44985. It holds 7 reactions and 10 genes.
The model file names no subsystems; reactions are grouped by the subsystem or pathway that their identifiers have in BiGG, VMH, KEGG or MetaCyc, so a group may be only a fragment of its pathway.
Gene identifiers with a prefix, such as xyl:ET495_09035, appear to be sequence matches in KEGG and can belong to other species.

reaction | equation | compartment | EC | gene rule | PMID
Dttp:Alpha-D-Glucose-1-Phosphate Thymidylyltransferase | Glucose-1-phosphate + TTP <=> PPi + dTDPglucose | cytosol | 2.7.7.24 | xyl:ET495_09035 or srt:Srot_2263 | -
Dtdp-Glucose 4,6-Dehydratase | dTDPglucose => dTDP-4-oxo-6-deoxy-D-glucose + H2O | cytosol | 4.2.1.46 | hma:rrnAC2178 or srt:Srot_2264 | -
dTDP-4-dehydro-6-deoxy-D-glucose 3,5-epimerase | dTDP-4-oxo-6-deoxy-D-glucose <=> dTDP-4-oxo-L-rhamnose | cytosol | 5.1.3.13 | srt:Srot_2262 | -
Dtdp-4-Dehydrorhamnose Reductase | NADPH + H+ + dTDP-4-oxo-L-rhamnose <=> dTDP-rhamnose + NADP | cytosol | 1.1.1.133 | srt:Srot_2675 | -
Hexokinase | ATP + D-Glucose <=> ADP + H+ + D-glucose-6-phosphate | cytosol | 2.7.1.1, 2.7.1.2 | arl:AFL94_04230 | -
1D-myo-inositol-3-phosphate lyase (isomerizing) | 6-O-phosphonato-alpha-D-glucopyranose => Inositol 3-phosphate | cytosol | 5.5.1.4 | srt:Srot_0275 | -
Myo-Inositol-1(Or 4)-Monophosphatase | Inositol 3-phosphate + H2O => Phosphate + L-Inositol | cytosol | 3.1.3.25 | srt:Srot_1953 or srt:Srot_0963 | -

Genes: xyl:ET495_09035, srt:Srot_2263, hma:rrnAC2178, srt:Srot_2264, srt:Srot_2262, arl:AFL94_04230, srt:Srot_1953, srt:Srot_0963, srt:Srot_2675, srt:Srot_0275